One subsystem of merlinH99 (sysyboom/iCNG99), a genome-scale metabolic model of an organism or community that the file does not name: 8 reactions.

1. 1-(Methylnitrosoamino)-4-(3-pyridinyl)-1,4-butanediol <=> 5-(3-Pyridyl)-2-hydroxytetrahydrofuran + N-Nitrosomethanamine
   1-(Methylnitrosoamino)-4-(3-pyridinyl)-1,4-butanediol <-> 5-(3-Pyridyl)-2-hydroxytetrahydrofuran + N-Nitrosomethanamine  (system)
   KEGG R09434

2. 4-Hydroxy-4-(methylnitrosoamino)-1-(3-pyridinyl)-1-butanone <=> 4-Oxo-1-(3-pyridyl)-1-butanone + N-Nitrosomethanamine
   4-Hydroxy-4-(methylnitrosoamino)-1-(3-pyridinyl)-1-butanone <-> 4-Oxo-1-(3-pyridyl)-1-butanone + N-Nitrosomethanamine  (system)
   KEGG R09433

3. alpha-[3-[(Hydroxymethyl)nitrosoamino]propyl]-3-pyridinemethanol <=> alpha-[3-(Nitrosoamino)propyl]-3-pyridinemethanol + Formaldehyde
   alpha-[3-[(Hydroxymethyl)nitrosoamino]propyl]-3-pyridinemethanol <-> Formaldehyde + alpha-[3-(Nitrosoamino)propyl]-3-pyridinemethanol  (system)
   KEGG R09432

4. 4-[(Hydroxymethyl)nitrosoamino]-1-(3-pyridinyl)-1-butanone <=> 4-(Nitrosoamino)-1-(3-pyridinyl)-1-butanone + Formaldehyde
   4-[(Hydroxymethyl)nitrosoamino]-1-(3-pyridinyl)-1-butanone <-> 4-(Nitrosoamino)-1-(3-pyridinyl)-1-butanone + Formaldehyde  (system)
   KEGG R09431

5. (1S,2R)-Naphthalene 1,2-oxide <=> 2-Naphthol
   (1S,2R)-Naphthalene 1,2-oxide <-> 2-Naphthol  (system)
   KEGG R07012

6. (1R,2S)-Naphthalene 1,2-oxide <=> 2-Naphthol
   (1R,2S)-Naphthalene 1,2-oxide <-> 2-Naphthol  (system)
   KEGG R07011

7. (1S,2R)-Naphthalene 1,2-oxide <=> 1-Naphthol
   (1S,2R)-Naphthalene 1,2-oxide <-> 1-Naphthol  (system)
   KEGG R07010

8. (1R,2S)-Naphthalene 1,2-oxide <=> 1-Naphthol
   (1R,2S)-Naphthalene 1,2-oxide <-> 1-Naphthol  (system)
   KEGG R07009

Subsystem: Metabolism of xenobiotics by cytochrome P450